Gut microbiome atlas model msp_0205: Benzoate degradation
Organism: Firmicutes bacterium CAG:124 (metagenomic species pangenome msp_0205)
8 reactions.
The model file names no subsystems; reactions are grouped by the subsystem or pathway that their identifiers have in BiGG, VMH, KEGG or MetaCyc, so a group may be only a fragment of its pathway.

- NADPH + O2 + H+ + 4-Hydroxybenzoate -> H2O + NADP + Protocatechuate in the cytosol. 4-hydroxybenzoate,NADH:oxygen oxidoreductase (3-hydroxylating) (EC 1.14.13.2, 1.14.13.33), no gene assigned.
- O2 + Protocatechuate -> 2 H+ + 3-Carboxy-cis,cis-muconate in the cytosol. Protocatechuate:oxygen 3,4-oxidoreductase (decyclizing) (EC 1.13.11.3), no gene assigned.
- 4-Carboxymuconolactone <-> H+ + 3-Carboxy-cis,cis-muconate in the cytosol. 2-Carboxy-2,5-dihydro-5-oxofuran-2-acetate lyase (decyclizing) (EC 5.5.1.2), no gene assigned.
- H+ + Glutaconyl-1-CoA -> CO2 + Crotonyl-CoA in the cytosol. Glutaconyl-1-CoA carboxy-lyase (EC 4.1.1.70), no gene assigned.
- H+ + 4-Carboxymuconolactone <-> CO2 + 3-oxoadipate-enol-lactone in the cytosol. 4-Carboxymuconolactone carboxy-lyase (EC 4.1.1.44), no gene assigned.
- H2O + 3-oxoadipate-enol-lactone -> H+ + 3-Oxoadipate in the cytosol. 4-Carboxymethylbut-3-en-4-olide enol-lactonohydrolase (EC 3.1.1.24), no gene assigned.
- Succinyl-CoA + 3-Oxoadipate <-> Succinate + 3-Oxoadipyl-CoA in the cytosol. Succinyl-CoA:3-oxoadipate CoA-transferase (EC 2.8.3.6), no gene assigned.
- 4-Carboxy-4-hydroxy-2-oxoadipate <-> H2O + 4-Oxalomesaconate in the cytosol. 2-Hydroxy-4-oxobutane-1,2,4-tricarboxylate 2,3-hydro-lyase (EC 4.2.1.83), no gene assigned.